Pseudomonas aeruginosa PAO1 SEED model (ModelSEED/ProjectNotebooks): dTDP-rhamnose synthesis
Organism: Pseudomonas aeruginosa PAO1
4 reactions and 5 genes.

1. dTTP:alpha-D-glucose-1-phosphate thymidylyltransferase (rxn01675), EC 2.7.7.24
   Glucose-1-phosphate + TTP ⇌ PPi + dTDPglucose  (cytosol)
   Genes: peg.5160

2. dTDPglucose 4,6-hydro-lyase (rxn01997), EC 4.2.1.46
   dTDPglucose → H2O + dTDP-4-oxo-6-deoxy-D-glucose  (cytosol)
   Genes: peg.5158

3. dTDP-4-dehydro-6-deoxy-D-glucose 3,5-epimerase (rxn02000), EC 5.1.3.13
   dTDP-4-oxo-6-deoxy-D-glucose ⇌ dTDP-4-oxo-L-rhamnose  (cytosol)
   Genes: peg.5161

4. dTDP-6-deoxy-L-mannose:NADP+ 4-oxidoreductase (rxn02003), EC 1.1.1.133
   NADP + dTDP-rhamnose ⇌ NADPH + H+ + dTDP-4-oxo-L-rhamnose  (cytosol)
   Genes: peg.4068 or peg.5159